# Tryptophan metabolism - Bacillus sp. BD59S
KEGG pathway babd00380
Organism: Bacillus sp. BD59S (Prokaryotes > Bacteria > Bacilli > Bacillus)
Projected from a reference pathway through KEGG orthologs, so not all of it need apply to this organism.
Only part of this genome's gene assignments is listed here.
Class: Metabolism > Amino acid metabolism

## Reactions
* L-Tryptophan => L-Formylkynurenine. L-Tryptophan + Oxygen <=> L-Formylkynurenine (R00678, EC 1.13.11.11). Catalysed by tryptophan 2,3-dioxygenase: kynA (EKQ63_14595).
* 3-Hydroxy-L-kynurenine => 3-Hydroxyanthranilate. 3-Hydroxy-L-kynurenine + H2O <=> 3-Hydroxyanthranilate + L-Alanine (R02668, EC 3.7.1.3). Catalysed by kynureninase: kynU (EKQ63_14605).
* Indole-3-acetaldehyde => Indole-3-acetate. Indole-3-acetaldehyde + NAD+ + H2O <=> Indole-3-acetate + NADH + H+ (R02678, EC 1.2.1.3). Catalysed by aldehyde dehydrogenase (NAD+): EKQ63_08110.
* L-Tryptophan => Indolepyruvate. L-Tryptophan + H2O + Oxygen <=> Indolepyruvate + Ammonia + Hydrogen peroxide (R00677, EC 1.4.3.2). Catalysed by L-amino-acid oxidase: EKQ63_11390.
* L-Formylkynurenine => Formylanthranilate. L-Formylkynurenine + H2O <=> Formylanthranilate + L-Alanine (R03936, EC 3.7.1.3). Catalysed by kynureninase: kynU.
* L-Kynurenine => Anthranilate. L-Kynurenine + H2O <=> Anthranilate + L-Alanine (R00987, EC 3.7.1.3). Catalysed by kynureninase: kynU.
* 2-Oxoadipate => Glutaryl-CoA. 2-Oxoadipate + CoA + NAD+ <=> Glutaryl-CoA + CO2 + NADH + H+ (R01933, EC 1.2.1.-). Catalysed by dihydrolipoyl dehydrogenase: lpdA (EKQ63_14680), lpdA (EKQ63_21085), lpdA (EKQ63_22085); 2-oxoglutarate dehydrogenase E2 component (dihydrolipoamide succinyltransferase): odhB (EKQ63_07980).
* 5-Hydroxyindoleacetaldehyde => 5-Hydroxyindoleacetate. 5-Hydroxyindoleacetaldehyde + NAD+ + H2O <=> 5-Hydroxyindoleacetate + H+ + NADH (R04903, EC 1.2.1.3). Catalysed by aldehyde dehydrogenase (NAD+): EKQ63_08110.
* Melatonin => 6-Hydroxymelatonin. Melatonin + [Reduced NADPH---hemoprotein reductase] + Oxygen <=> 6-Hydroxymelatonin + [Oxidized NADPH---hemoprotein reductase] + H2O (R03629, EC 1.14.14.1). Catalysed by cytochrome P450 / NADPH-cytochrome P450 reductase: cypD (EKQ63_16920).
